P1_A7 (Mvgnu/glyclact): Pyrimidine catabolism
Organism: an organism or community that the file does not name
4 reactions and 2 genes.
The model file names no subsystems; reactions are grouped by the subsystem or pathway that their identifiers have in BiGG, VMH, KEGG or MetaCyc, so a group may be only a fragment of its pathway.

1. Dihydropyrimidinase (dihydrothymine), EC 3.5.2.2
   5,6-Dihydrothymine + H2O => 3-Ureidoisobutyrate + H+  (cytosol)

2. Dihydrouracil dehydrogenase (NADP), EC 1.3.1.2
   5,6-dihydrouracil + NADP+ <=> H+ + NADPH + Uracil  (cytosol)
   Genes: KGOJKEHJ_04647

3. Dihydrothymin dehydrogenase (NADP), EC 1.3.1.2
   5,6-Dihydrothymine + NADP+ <=> H+ + NADPH + Thymine  (cytosol)
   Genes: KGOJKEHJ_04647

4. B-ureidopropionase, EC 3.5.1.6
   N-Carbamoyl-beta-alanine + H2O + 2 H+ => Beta-Alanine + CO2 + Ammonium  (cytosol)
   Genes: KGOJKEHJ_00166

Genes: KGOJKEHJ_04647, KGOJKEHJ_00166